Cardiolipin Biosynthesis CL(i-12:0/a-13:0/i-12:0/a-21:0) (SMP0049558, PW050466)

Organism: Homo sapiens
Category: Metabolite Pathway / Disease

Reactions and transport
1. NADH + Dihydroxyacetone phosphate + Hydrogen Ion => NAD + Glycerol 3-phosphate; catalysed by Glycerol-3-phosphate dehydrogenase [NAD(+)], cytoplasmic (GPD1)
2. Isododecanoyl-CoA + Glycerol 3-phosphate => Coenzyme A + LPA(i-12:0/0:0); catalysed by Glycerol-3-phosphate acyltransferase 1, mitochondrial (GPAM)
3. LPA(i-12:0/0:0) + Anteisotridecanoyl-CoA => Coenzyme A + PA(i-12:0/a-13:0); catalysed by 1-acyl-sn-glycerol-3-phosphate acyltransferase epsilon (AGPAT5)
4. Cytidine triphosphate + PA(i-12:0/a-13:0) => CDP-DG(i-12:0/a-13:0) + Pyrophosphate; catalysed by Phosphatidate cytidylyltransferase 2 (CDS2); EC 2.7.7.41
5. CDP-DG(i-12:0/a-13:0) + Glycerol 3-phosphate => Cytidine monophosphate + PGP(i-12:0/a-13:0); catalysed by CDP-diacylglycerol--glycerol-3-phosphate 3-phosphatidyltransferase, mitochondrial (PGS1); EC 2.7.8.5
6. Water + PGP(i-12:0/a-13:0) => PG(i-12:0/a-13:0) + Phosphate; catalysed by Phosphatidylglycerophosphatase and protein-tyrosine phosphatase 1 (PTPMT1)
7. CDP-DG(i-12:0/a-21:0) + PG(i-12:0/a-13:0) => Cytidine monophosphate + CL(i-12:0/a-13:0/i-12:0/a-21:0); catalysed by Cardiolipin synthase (CRLS1)

Linked pathways
Glycolysis via Dihydroxyacetone phosphate

Proteins
Phosphatidate cytidylyltransferase 2 (CDS2, O95674); Cardiolipin synthase (CRLS1, Q9UJA2); CDP-diacylglycerol--glycerol-3-phosphate 3-phosphatidyltransferase, mitochondrial (PGS1, Q32NB8); Glycerol-3-phosphate acyltransferase 1, mitochondrial (GPAM, Q9HCL2); Glycerol-3-phosphate dehydrogenase [NAD(+)], cytoplasmic (GPD1, P21695); Phosphatidylglycerophosphatase and protein-tyrosine phosphatase 1 (PTPMT1, Q8WUK0); 1-acyl-sn-glycerol-3-phosphate acyltransferase epsilon (AGPAT5, Q9NUQ2)

Metabolites
Anteisotridecanoyl-CoA; CDP-DG(i-12:0/a-13:0); CDP-DG(i-12:0/a-21:0); CL(i-12:0/a-13:0/i-12:0/a-21:0); Coenzyme A; Cytidine monophosphate; Cytidine triphosphate; Dihydroxyacetone phosphate; Glycerol 3-phosphate; Hydrogen Ion; Isododecanoyl-CoA; LPA(i-12:0/0:0); NAD; NADH; PA(i-12:0/a-13:0); PG(i-12:0/a-13:0); PGP(i-12:0/a-13:0); Phosphate; Pyrophosphate; Water

Description
Cardiolipin (CL) is an important component of the inner mitochondrial membrane where it constitutes about 20% of the total lipid composition. It is essential for the optimal function of numerous enzymes that are involved in mitochondrial energy metabolism. (Wikipedia) Cardiolipin biosynthesis occurs mainly in the mitochondria, but there also exists an alternative synthesis route for CDP-diacylglycerol that takes place in the endoplasmic reticulum. This second route may supplement this pathway. All membrane-localized enzymes are coloured dark green in the image. First, dihydroxyacetone phosphate (or glycerone phosphate) from glycolysis is used by the cytosolic enzyme glycerol-3-phosphate dehydrogenase [NAD(+)] to synthesize sn-glycerol 3-phosphate. Second, the mitochondrial outer membrane enzyme glycerol-3-phosphate acyltransferase esterifies an acyl-group to the sn-1 position of sn-glycerol 3-phosphate to form 1-acyl-sn-glycerol 3-phosphate (lysophosphatidic acid or LPA). Third, the enzyme 1-acyl-sn-glycerol-3-phosphate acyltransferase converts LPA into phosphatidic acid (PA or 1,2-diacyl-sn-glycerol 3-phosphate) by esterifying an acyl-group to the sn-2 position of the glycerol backbone. PA is then transferred to the inner mitochondrial membrane to continue cardiolipin synthesis. Fourth, magnesium-dependent phosphatidate cytidylyltransferase catalyzes the conversion of PA into CDP-diacylglycerol. Fifth, CDP-diacylglycerol--glycerol-3-phosphate 3-phosphatidyltransferase synthesizes phosphatidylglycerophosphate (PGP). Sixth, phosphatidylglycerophosphatase and protein-tyrosine phosphatase dephosphorylates PGP to form phosphatidylglycerol (PG). Last, cardiolipin synthase catalyzes the synthesis of cardiolipin by transferring a phosphatidyl group from a second CDP-diacylglycerol to PG. It requires a divalent metal cation cofactor. Newly synthesized cardiolipins undergo remodeling, a process carried out by the enzyme tafazzin. A mutated tafazzin gene disrupts this post-synthetic remodeling and causes Barth syndrome (BTHS), an X-linked human disease (PMID: 16973164). BTHS patients seem to lack acyl specificity and consequently, many potential cardiolipin species can exist (PMID: 16226238).

References
PMID 16678169, PMID 21173190, PMID 22409430, PMID 18238778, PMID 16460752, PMID 24549054, PMID 7772607, PMID 14702039, PMID 17974005